RNA polymerase - Halorubrum sp. CBA1229
KEGG pathway halq03020
Organism: Halorubrum sp. CBA1229 (Prokaryotes > Archaea > Methanobacteriota > Halorubrum)
Derived from the reference map by orthology, which does not show that the pathway is active here.
Class: Genetic Information Processing > Transcription

## Genes
* rpoB (Hrr1229_006405): DNA-directed RNA polymerase subunit B [K03044; EC 2.7.7.6]
* Hrr1229_006400: DNA-directed RNA polymerase subunit B'' [K03045; EC 2.7.7.6]
* Hrr1229_006410: DNA-directed RNA polymerase subunit A' [K03041; EC 2.7.7.6]
* rpoA2 (Hrr1229_006415): DNA-directed RNA polymerase subunit A'' [K03042; EC 2.7.7.6]
* Hrr1229_013045: DNA-directed RNA polymerase subunit D [K03047; EC 2.7.7.6]
* Hrr1229_003195: DNA-directed RNA polymerase subunit L [K03056; EC 2.7.7.6]
* Hrr1229_008995: DNA-directed RNA polymerase [K03049; EC 2.7.7.6]
* Hrr1229_009540: RNA polymerase Rpb4 family protein [K03051; EC 2.7.7.6]
* Hrr1229_006395: DNA-directed RNA polymerase subunit H [K03053; EC 2.7.7.6]
* Hrr1229_013075: DNA-directed RNA polymerase subunit K [K03055; EC 2.7.7.6]
* Hrr1229_013070: DNA-directed RNA polymerase subunit N [K03058; EC 2.7.7.6]
* Hrr1229_002900: DNA-directed RNA polymerase subunit P [K03059; EC 2.7.7.6]
